Exchange/demand reaction in Lactobacillus crispatus ST1
Subsystem of AGORA2 Lactobacillus crispatus ST1, a genome-scale metabolic model of Lactobacillus crispatus ST1, version 2.01. It holds 142 reactions and 123 genes.
Reactions are grouped by the subsystem they have in other AGORA2 strains.

reaction | equation | compartment | EC | gene rule | PMID
Demand for ATP, Cytosolic | ATP + H2O => ADP + H+ + phosphate | cytoplasm | - | - | -
DNA replication | => DNA replication | cytoplasm | - | LCRIS_RS06645 and (dnaG [WP_013086426.1] or LCRIS_RS06010) and (LCRIS_RS05155 or E6A57_RS05135 [WP_005720168.1]) and (LCRIS_RS05195 or LCRIS_RS07305) and (LCRIS_RS05125 or LCRIS_RS08335) and LCRIS_RS06530 and (WP_005724736.1 or LCRIS_RS00025) and LCRIS_RS02795 and (LCRIS_RS05360 or WP_005720234.1) and LCRIS_RS05770 and LCRIS_RS01885 and (ssb [WP_013085589.1] or LCRIS_RS00040) and LCRIS_RS00005 and LCRIS_RS07600 and LCRIS_RS04430 and unknown gene and (WP_013085588.1 or LCRIS_RS00030) and LCRIS_RS05775 and LCRIS_RS01925 and LCRIS_RS02790 and LCRIS_RS00010 and LCRIS_RS05160 and unknown gene | -
Protein biosynthesis | => Protein biosynthesis | cytoplasm | - | LCRIS_RS06015 and LCRIS_RS08100 and LCRIS_RS00975 and LCRIS_RS01515 and LCRIS_RS01565 and LCRIS_RS05030 and LCRIS_RS01550 and LCRIS_RS02810 and LCRIS_RS01570 and LCRIS_RS07595 and LCRIS_RS07275 and LCRIS_RS06470 and LCRIS_RS01810 and LCRIS_RS01675 and (LCRIS_RS01400 or WP_013085804.1) and LCRIS_RS01635 and LCRIS_RS01760 and LCRIS_RS10070 and LCRIS_RS06020 and LCRIS_RS01505 and LCRIS_RS04050 and LCRIS_RS00035 and LCRIS_RS01595 and LCRIS_RS02815 and LCRIS_RS02070 and LCRIS_RS05880 and LCRIS_RS01335 and LCRIS_RS01600 and LCRIS_RS06485 and LCRIS_RS01540 and LCRIS_RS04435 and LCRIS_RS01490 and LCRIS_RS01605 and LCRIS_RS06720 and LCRIS_RS05110 and unknown gene and LCRIS_RS07545 and LCRIS_RS08235 and LCRIS_RS01495 and (WP_013086534.1 or LCRIS_RS06640) and LCRIS_RS00045 and LCRIS_RS01575 and LCRIS_RS00070 and LCRIS_RS07405 and LCRIS_RS01530 and LCRIS_RS01520 and unknown gene and LCRIS_RS01420 and LCRIS_RS01625 and LCRIS_RS01560 and LCRIS_RS01585 and LCRIS_RS06715 and LCRIS_RS01590 and LCRIS_RS04200 and LCRIS_RS06405 and LCRIS_RS07410 and LCRIS_RS01645 and LCRIS_RS01085 and LCRIS_RS01065 and LCRIS_RS07550 and LCRIS_RS01510 and LCRIS_RS05035 and LCRIS_RS01545 and LCRIS_RS08065 and LCRIS_RS01860 and LCRIS_RS06050 and LCRIS_RS04310 and LCRIS_RS04440 and LCRIS_RS01525 and LCRIS_RS01630 and LCRIS_RS01535 and LCRIS_RS01670 and LCRIS_RS01555 and LCRIS_RS01755 and LCRIS_RS01855 and LCRIS_RS02805 and LCRIS_RS01580 | -
RNA transcription | => RNA transcription | cytoplasm | - | (rpoD [WP_005719716.1] or LCRIS_RS06005) and LCRIS_RS01640 and (LCRIS_RS07220 or LCRIS_RS01475 or LCRIS_RS02875) and (E6A57_RS01770 [WP_013085836.1] or LCRIS_RS06535 or WP_013086518.1) and LCRIS_RS05315 and LCRIS_RS00380 and LCRIS_RS00385 and LCRIS_RS01480 and (LCRIS_RS10065 or rnpA [WP_005726675.1]) and LCRIS_RS06475 and unknown gene and LCRIS_RS06355 and unknown gene | -
Boundary reactions, cytoplasm, leaves the system: 2-(Hydroxymethyl)phenol; 4-Hydroxy-benzyl alcohol; 5-deoxyribose; Hydroquinone; Sodium; KDO(2)-lipid IV(A) with laurate; teichuronic acid (GlcA + GalNac, 45 repeating unit).
Boundary reactions, cytoplasm, both ways: 4,5-dihydroxy-2,3-pentanedione; Produced biomass; Peptidoglycan polymer (n-1 subunits).
Boundary reactions, extracellular, both ways: 4-Amino-5-hydroxymethyl-2-methylpyrimidine; 4-hydroxybenzoate; 7-Aminoclonazepam; chenodeoxycholate; Acetate; Acetaldehyde; N-acetyl-D-glucosamine; 2-Oxoglutarate; D-alanine; L-alanine; L-alanyl-L-aspartate; L-alanyl-L-glutamine; L-alanyl-L-glutamate; L-alanylglycine; L-alanyl-L-histidine; L-alanyl-L-leucine; L-alanyl-L-threonine; 7-Amino Nitrozepam; L-arabinose; Arbutin; L-arginine; arsenite; arsenate; calcium(2+); Cadmium; cellobiose; L-cysteinylglycine; Chloramphenicol; Cholate; Chloride; Carbon dioxide; Co2+; Cu2+; Clonazepam; deoxycholic acid; Dextrin; glycochenodeoxycholate; 1,4-Dihydroxy-2-naphthoate; Ethanol; Fe3+; Folate; D-Fructose; D-Galactose; galactitol; D-Glucosamine; glycocholate; D-glucose; L-glutamine; Glycine; Glycyl-L-asparagine; Glycyl-L-aspartate; Glycerol; Glycerol 3-phosphate; Gly-Cys; Glycyl-L-glutamine; Glycyl-L-glutamate; Glycylleucine; Glycyl-L-methionine; Glycylphenylalanine; Glycylproline; Glycyl-L-tyrosine; proton; Water; Hg2+; L-histidine; Hypoxanthine; L-isoleucine; potassium; D-lactate; L-lactate; Lactulose; Lactose; L-leucine; L-lysine; L-malate; Maltose; Maltohexaose; maltotriose; D-Mannose; mannotriose (beta-1,4); D-Methionine; L-methionine; L-methionyl-L-alanine; L-methionine-R-sulfoxide; L-Methionine Sulfoxide; magnesium; Mn2+; D-Mannitol; Menaquinone 7; Sodium; Nitrosochloramphenicol; Ammonium; NMN; Nitrazepam, Benzalin, Neozepam; O2; octadecanoate (n-C18:0); Lead; L-phenylalanine; Protoheme; hydrogenphosphate; (R)-Pantothenate; L-proline; Putrescine; Pyridoxine; Ubiquinone-8; Riboflavin; Salicin; D-glucitol; D-serine; L-serine; Siroheme; sulfate; Spermidine; Stachyose; Succinate; Sucrose; Taurine; taurocholate; taurochenodeoxycholate; Taurodeoxycholic acid; Thiamin; Trehalose; L-tryptophan; L-tyrosine; uracil; L-valine; Xanthine; Zinc.